Lactobacillus kefiranofaciens subsp. kefiranofaciens DSM 5016 = JCM 6985 (Tjmoutinho/Lactobacillus): Terpenoid backbone biosynthesis
Organism: Lactobacillus kefiranofaciens subsp. kefiranofaciens DSM 5016 = JCM 6985
9 reactions and 8 genes.
The model file names no subsystems; reactions are grouped by the subsystem or pathway that their identifiers have in BiGG, VMH, KEGG or MetaCyc, so a group may be only a fragment of its pathway.

- ATP + Mevalonic acid <-> ADP + H+ + 5-phosphomevalonate in the cytosol. ATP:(R)-mevalonate 5-phosphotransferase (EC 2.7.1.36), encoded by 1423827_._3_._peg_._36 or 1423827_._3_._peg_._399.
- ATP + H+ + 5-phosphomevalonate <-> ADP + 5-diphosphomevalonate in the cytosol. ATP:(R)-5-phosphomevalonate phosphotransferase (EC 2.7.4.2), encoded by 1423827_._3_._peg_._38.
- ATP + 5-diphosphomevalonate -> ADP + Phosphate + CO2 + Isopentenyldiphosphate in the cytosol. ATP:(R)-5-diphosphomevalonate carboxy-lyase (adding ATP; isopentenyl-diphosphate-forming) (EC 4.1.1.33), encoded by 1423827_._3_._peg_._37.
- Isopentenyldiphosphate <-> DMAPP in the cytosol. Isopentenyl-diphosphate delta3-delta2-isomerase (EC 5.3.3.2), encoded by 1423827_._3_._peg_._39.
- Isopentenyldiphosphate + DMAPP -> PPi + H+ + Geranyldiphosphate in the cytosol. Dimethylallyl-diphosphate:isopentenyl-diphosphate (EC 2.5.1.1), encoded by 1423827_._3_._peg_._174.
- Isopentenyldiphosphate + Geranyldiphosphate -> PPi + H+ + Farnesyldiphosphate in the cytosol. Geranyl-diphosphate:isopentenyl-diphosphate geranyltrans-transferase (EC 2.5.1.10), encoded by 1423827_._3_._peg_._174 or 1423827_._3_._peg_._174.
- 8 Isopentenyldiphosphate + Farnesyldiphosphate <-> 8 PPi + 8 H+ + Bactoprenyl diphosphate in the cytosol. Undecaprenyl diphosphate synthase (EC 2.5.1.31), encoded by 1423827_._3_._peg_._116.
- 3 Isopentenyldiphosphate + Farnesyldiphosphate -> 3 PPi + 3 H+ + all-trans-Hexaprenyl diphosphate in the cytosol. (2E,6E)-farnesyl-diphosphate:isopentenyl-diphosphate farnesyltranstransferase (adding 3 isopentenyl units) (EC 2.5.1.83), no gene assigned.
- 2 NAD + CoA + Mevalonic acid <-> 2 NADH + 2 H+ + HMG-CoA in the cytosol. (R)-Mevalonate:NAD+ oxidoreductase (CoA-acetylating) (EC 1.1.1.88), encoded by 1423827_._3_._peg_._1338.